Reactions with no subsystem in Escherichia coli str. K-12 substr. MG1655
Subsystem of iML1515_NMN_ED_anaerobic (SystemsBioinformatics/CatProductsAnalysis), a genome-scale metabolic model of Escherichia coli str. K-12 substr. MG1655. It holds 36 reactions and 13 genes.

reaction | equation | compartment | EC | gene rule | PMID
PPTHpp: Phosphonate hydrogenase (periplasm) | H2O + Phosphonate => Hydrogen + Phosphate | periplasm | - | phoA [b0383] | -
GRXR: Glutaredoxin reductase | Glutaredoxin (oxidized) + 2 Reduced glutathione => Glutaredoxin (reduced) + Oxidized glutathione | cytosol | 1.8.4.2 | grxB [b1064] or grxC [b3610] or grxD [b1654] or grxA [b0849] | -
DSBCGT: DsbC:glutathione thiotransferase | Protein disulfide isomerase II (oxidized) + 2 Reduced glutathione => Protein disulfide isomerase II (reduced) + Oxidized glutathione | periplasm | - | dsbC [b2893] | -
DSBGGT: DsbG:glutathione thiotransferase | Periplasmic disulfide isomerase/thiol-disulphide oxidase (oxidized) + 2 Reduced glutathione => Periplasmic disulfide isomerase/thiol-disulphide oxidase (reduced) + Oxidized glutathione | periplasm | - | dsbG [b0604] | -
DSBDR: DsbD reductase | Fused thiol:disulfide interchange protein (oxidized) + Reduced thioredoxin => Fused thiol:disulfide interchange protein (reduced) + Oxidized thioredoxin | cytosol | - | (trxC [b2582] and dsbD [b4136]) or (trxA [b3781] and dsbD [b4136]) | -
NADHPO: NADH peroxidase | Hydrogen peroxide + H+ + Nicotinamide adenine dinucleotide - reduced => 2 H2O + Nicotinamide adenine dinucleotide | cytosol | 1.11.1.1 | ahpF [b0606] and ahpC [b0605] | -
TEO2M: Tellurite methyltransferase | S-Adenosyl-L-methionine + Tellurite => S-Adenosyl-L-homocysteine + Methanetelluronate | cytosol | - | tehB [b1430] | -
DNAS: DNA synthesis pseudoreaction | 0.026166 DATP + 0.027017 DCTP + 0.027017 DGTP + 0.026166 DTTP + 0.3 ATP + 0.3 H2O => DNA macromolecule + 0.106366 Diphosphate + 0.3 ADP + 0.3 Phosphate + 0.3 H+ | cytosol | - | - | -
BIOMASS_pseudo: Biomass pseudoreaction from macromolecules | Protein macromolecule + Lipid macromolecule + Lipopolysaccharide macromolecule + Murein macromolecule + DNA macromolecule + RNA macromolecule + lumped cofactor metabolite + lumped ion for biomass + 16.12 ATP + 16.12 H2O => Lumped biomass + 16.12 ADP + 16.12 Phosphate + 16.12 H+ | cytosol | - | - | -
RNAS: RNA synthesis pseudoreaction | 1.675 ATP + 0.133508 CTP + 0.215096 GTP + 0.144104 UTP + 1.5 H2O => RNA macromolecule + 0.667708 Diphosphate + 1.5 ADP + 1.5 Phosphate + 1.5 H+ | cytosol | - | - | -
COFACTORD: Dilution of cofactors pseudoreaction | 0.000576 Coenzyme A + 0.001831 Nicotinamide adenine dinucleotide + 0.000447 Nicotinamide adenine dinucleotide phosphate + 0.000223 Flavin adenine dinucleotide oxidized + 0.000223 5,6,7,8-Tetrahydrofolate + 0.000223 5,10-Methylenetetrahydrofolate + 0.000223 10-Formyltetrahydrofolate + 0.000223 Thiamine diphosphate + 0.000223 Pyridoxal 5'-phosphate + 0.000223 Protoheme + 0.000223 Siroheme + 5.5e-05 Undecaprenyl diphosphate + 0.000223 S-Adenosyl-L-methionine + 0.000223 2-Octaprenyl-6-hydroxyphenol + 0.000223 Riboflavin + 2.6e-05 [2Fe-2S] iron-sulfur cluster + 0.00026 [4Fe-4S] iron-sulfur cluster + 2e-06 Biotin + 9.8e-05 Succinyl-CoA => lumped cofactor metabolite | cytosol | - | - | -
IOND: Dilution of ions pseudoreaction | 0.195193 Potassium + 0.013013 Ammonium + 0.008675 Magnesium + 0.005205 Calcium + 0.006715 Fe2+ + 0.007808 Iron (Fe3+) + 0.000709 Copper + 0.000691 Manganese + 7e-06 Molybdate + 2.5e-05 Co2+ + 0.000341 Zinc + 0.005205 Chloride + 0.004348 Sulfate + 0.004 Phosphate + 0.000323 Nickel => lumped ion for biomass | cytosol | - | - | -
GAM: Growth-associated maintenance reaction | ATP + H2O => ADP + H+ + Phosphate | cytosol | - | - | - Closed in the default model.
GAPDz: Glyceraldehyde-3-phosphate dehydrogenase NRC coupled | NMN + Glyceraldehyde 3-phosphate + Phosphate <=> 3-Phospho-D-glyceroyl phosphate + reduced nmn + H+ | cytosol | - | - | -
LDH_Dz: Lactate dehydrogenase NRC coupled | D-Lactate + NMN <=> Pyruvate + reduced nmn + H+ | cytosol | - | - | -
ALA_TRS: Alanine tRNA loading | Alanine tRNA + L-Alanine + ATP => Alanine tRNA loaded + AMP + Diphosphate + H+ | cytosol | - | - | -
PROTEINS: Protein synthesis pseudoreaction | 0.513689 Alanine tRNA loaded + 0.295792 Arginine tRNA loaded + 0.241055 Asparagine tRNA loaded + 0.241055 Aspartate tRNA loaded + 0.09158 Cystaine tRNA loaded + 0.26316 Glutamine tRNA loaded + 0.26316 Glutamate tRNA loaded + 0.612638 Glycine tRNA loaded + 0.094738 Histidine tRNA loaded + 0.290529 Isoleucine tRNA loaded + 0.450531 Leucine tRNA loaded + 0.343161 Lysine tRNA loaded + 0.153686 Methionine tRNA loaded + 0.185265 Phenylalanine tRNA loaded + 0.221055 Proline tRNA loaded + 0.215792 Serine tRNA loaded + 0.253687 Threonine tRNA loaded + 0.056843 Tryptophane tRNA loaded + 0.137896 Tyrosine tRNA loaded + 0.423162 Valine tRNA loaded + 20.4297 ATP + 20.4297 H2O => 0.513689 Alanine tRNA + 0.295792 Arginine tRNA + 0.241055 Asparagine tRNA + 0.241055 Aspartate tRNA + 0.09158 Cystaine tRNA + 0.26316 Glutamine tRNA + 0.26316 Glutamate tRNA + 0.612638 Glycine tRNA + 0.094738 Histidine tRNA + 0.290529 Isoleucine tRNA + 0.450531 Leucine tRNA + 0.343161 Lysine tRNA + 0.153686 Methionine tRNA + 0.185265 Phenylalanine tRNA + 0.221055 Proline tRNA + 0.215792 Serine tRNA + 0.253687 Threonine tRNA + 0.056843 Tryptophane tRNA + 0.137896 Tyrosine tRNA + 0.423162 Valine tRNA + Protein macromolecule + 20.4297 ADP + 20.4297 Phosphate + 20.4297 H+ | cytosol | - | - | -
ARG_TRS: Arginine tRNA synthesis | Arginine tRNA + L-Arginine + ATP => Arginine tRNA loaded + AMP + Diphosphate + H+ | cytosol | - | - | -
ASN_TRS: Asparagine tRNA loading | Asparagine tRNA + L-Asparagine + ATP => Asparagine tRNA loaded + AMP + Diphosphate + H+ | cytosol | - | - | -
ASP_TRS: Aspartate tRNA loading | Aspartate tRNA + L-Aspartate + ATP => Aspartate tRNA loaded + AMP + Diphosphate + H+ | cytosol | - | - | -
CYS_TRS: Cysteine tRNA loading | Cystaine tRNA + L-Cysteine + ATP => Cystaine tRNA loaded + AMP + Diphosphate + H+ | cytosol | - | - | -
GLN_TRS: Glutamine tRNA loading | Glutamine tRNA + L-Glutamine + ATP => Glutamine tRNA loaded + AMP + Diphosphate + H+ | cytosol | - | - | -
GLU_TRS: Glutamate tRNA loading | Glutamate tRNA + L-Glutamate + ATP => Glutamate tRNA loaded + AMP + Diphosphate + H+ | cytosol | - | - | -
GLY_TRS: Glycine tRNA loading | Glycine tRNA + Glycine + ATP => Glycine tRNA loaded + AMP + Diphosphate + H+ | cytosol | - | - | -
HIS_TRS: Histidine tRNA loading | Histidine tRNA + L-Histidine + ATP => Histidine tRNA loaded + AMP + Diphosphate + H+ | cytosol | - | - | -
ILE_TRS: Isoleucine tRNA loading | Isoleucine tRNA + L-Isoleucine + ATP => Isoleucine tRNA loaded + AMP + Diphosphate + H+ | cytosol | - | - | -
LEU_TRS: Leucine tRNA loading | Leucine tRNA + L-Leucine + ATP => Leucine tRNA loaded + AMP + Diphosphate + H+ | cytosol | - | - | -
LYS_TRS: Lysine tRNA loading | Lysine tRNA + L-Lysine + ATP => Lysine tRNA loaded + AMP + Diphosphate + H+ | cytosol | - | - | -
MET_TRS: Methionine tRNA loading | Methionine tRNA + L-Methionine + ATP => Methionine tRNA loaded + AMP + Diphosphate + H+ | cytosol | - | - | -
PHE_TRS: Phenylalanine tRNA loading | Phenylalanine tRNA + L-Phenylalanine + ATP => Phenylalanine tRNA loaded + AMP + Diphosphate + H+ | cytosol | - | - | -
PRO_TRS: Proline tRNA loading | Proline tRNA + L-Proline + ATP => Proline tRNA loaded + AMP + Diphosphate + H+ | cytosol | - | - | -
SER_TRS: Serine tRNA loading | Serine tRNA + L-Serine + ATP => Serine tRNA loaded + AMP + Diphosphate + H+ | cytosol | - | - | -
THR_TRS: Threonine tRNA loading | Threonine tRNA + L-Threonine + ATP => Threonine tRNA loaded + AMP + Diphosphate + H+ | cytosol | - | - | -
TRP_TRS: Tryptophan tRNA loading | Tryptophane tRNA + L-Tryptophan + ATP => Tryptophane tRNA loaded + AMP + Diphosphate + H+ | cytosol | - | - | -
TYR_TRS: Tyrosine tRNA loading | Tyrosine tRNA + L-Tyrosine + ATP => Tyrosine tRNA loaded + AMP + Diphosphate + H+ | cytosol | - | - | -
VAL_TRS: Valine tRNA loading | Valine tRNA + L-Valine + ATP => Valine tRNA loaded + AMP + Diphosphate + H+ | cytosol | - | - | -

Genes: phoA, grxB, grxC, grxD, grxA, dsbC, dsbG, trxC, dsbD, trxA, ahpF, ahpC, tehB